AGORA2 Brachyspira pilosicoli P43 6 78: Geraniol degradation
Organism: Brachyspira pilosicoli P43 6 78
3 reactions and 5 genes.

1. geranial:NAD+ oxidoreductase
   H2O + NAD+ + trans-Citral <-> Geranic acid + 2 H+ + NADH  (cytosol)
   Genes: WP_013244111.1 or BPP43_RS08665

2. 3-hydroxy-5-methylhex-4-enoyl-CoA:NAD+ oxidoreductase
   3-Hydroxy-5-methylhex-4-enoyl-CoA + NAD+ <-> 5-Methyl-3-oxo-4-hexenoyl-CoA + H+ + NADH  (cytosol)
   Genes: BPP43_RS10910

3. 3-hydroxy-3-(4-methylpent-3-en-1-yl)glutaryl-CoA acetate-lyase
   3-Hydroxy-3-(4-methylpent-3-en-1-yl)glutaryl-CoA <-> 7-Methyl-3-oxo-6-octenoyl-CoA + Acetate  (cytosol)
   Genes: WP_013243876.1 or BPP43_RS09840